EMBL GEMs Enterococcus massiliensis AM1: Nucleotide Salvage Pathway
Organism: Enterococcus massiliensis AM1
79 reactions and 39 genes.
The model file names no subsystems; reactions are grouped by the subsystem or pathway that their identifiers have in BiGG, VMH, KEGG or MetaCyc, so a group may be only a fragment of its pathway.

1. Adenylate kinase, EC 2.7.4.3
   AMP + ATP ⇌ 2 ADP  (cytosol)
   Genes: WP_048603329.1

2. ATP amine hydrolysis (spontaneous), EC 3.5.4.18
   ATP + H+ + H2O → ITP + Ammonium  (cytosol)
   Genes: none (spontaneous)

3. Nucleoside-triphosphatase (ITP), EC 3.6.1.5
   H2O + ITP → H+ + IDP + Phosphate  (cytosol)
   Genes: WP_048603362.1

4. Nucleoside triphosphate pyrophosphorylase (itp), EC 3.6.1.8
   H2O + ITP → H+ + IMP + Diphosphate  (cytosol)
   Genes: WP_048605177.1

5. Cytidylate kinase (CMP), EC 2.7.4.25
   ATP + CMP ⇌ ADP + CDP  (cytosol)
   Genes: WP_048603129.1

6. Nucleoside-diphosphate kinase (ATP:CDP), EC 2.7.4.6
   ATP + CDP ⇌ ADP + CTP  (cytosol)
   Genes: WP_048604933.1

7. Nucleoside-triphosphatase (CTP), EC 3.6.1.5
   CTP + H2O → CDP + H+ + Phosphate  (cytosol)
   Genes: WP_048603362.1

8. Ribonucleoside-diphosphate reductase (CDP), EC 1.17.4.1
   CDP + Reduced thioredoxin → DCDP + H2O + Oxidized thioredoxin  (cytosol)
   Genes: WP_048603703.1 or WP_048604740.1 or (WP_048603991.1 and WP_048603992.1)

9. Cytidylate kinase (dCMP), EC 2.7.4.25
   ATP + DCMP ⇌ ADP + DCDP  (cytosol)
   Genes: WP_048603129.1

10. Nucleoside-diphosphate kinase (ATP:dCDP), EC 2.7.4.6
   ATP + DCDP ⇌ ADP + DCTP  (cytosol)
   Genes: WP_048604933.1

11. Nucleoside triphosphate pyrophosphorylase (dctp), EC 3.6.1.65
   DCTP + H2O → DCMP + H+ + Diphosphate  (cytosol)
   Genes: WP_048604747.1

12. 5'-nucleotidase (dCMP), EC 3.1.3.89
   DCMP + H2O → Deoxycytidine + Phosphate  (cytosol)
   Genes: WP_048604203.1

13. Deoxycytidine deaminase, EC 3.5.4.5
   Deoxycytidine + H+ + H2O → Deoxyuridine + Ammonium  (cytosol)
   Genes: WP_082147224.1

14. Deoxyuridine kinase (ATP:Deoxyuridine), EC 2.7.1.21
   ATP + Deoxyuridine → ADP + DUMP + H+  (cytosol)
   Genes: WP_048603905.1

15. 5'-nucleotidase (dUMP), EC 3.1.3.89
   DUMP + H2O → Deoxyuridine + Phosphate  (cytosol)
   Genes: WP_048604203.1 or WP_048604471.1

16. Deoxyuridine phosphorylase, EC 2.4.2.4
   Deoxyuridine + Phosphate ⇌ 2-Deoxy-D-ribose 1-phosphate + Uracil  (cytosol)
   Genes: WP_048603290.1 or WP_048603297.1 or WP_048603298.1

17. Purine-nucleoside phosphorylase (Deoxyadenosine), EC 2.4.2.1
   Deoxyadenosine + Phosphate ⇌ 2-Deoxy-D-ribose 1-phosphate + Adenine  (cytosol)
   Genes: WP_048603297.1 or WP_048603298.1

18. Purine-nucleoside phosphorylase (Deoxyguanosine), EC 2.4.2.4
   Deoxyguanosine + Phosphate ⇌ 2-Deoxy-D-ribose 1-phosphate + Guanine  (cytosol)
   Genes: WP_048603297.1 or WP_048603298.1

19. Purine-nucleoside phosphorylase (Deoxyinosine), EC 2.4.2.4
   Deoxyinosine + Phosphate ⇌ 2-Deoxy-D-ribose 1-phosphate + Hypoxanthine  (cytosol)
   Genes: WP_048603297.1 or WP_048603298.1

20. Thymidine phosphorylase, EC 2.4.2.4
   Phosphate + Thymidine ⇌ 2-Deoxy-D-ribose 1-phosphate + Thymine  (cytosol)
   Genes: WP_048603290.1

21. Hypoxanthine phosphoribosyltransferase (Hypoxanthine), EC 2.4.2.8
   Hypoxanthine + 5-Phospho-alpha-D-ribose 1-diphosphate → IMP + Diphosphate  (cytosol)
   Genes: WP_048603381.1

22. Purine-nucleoside phosphorylase (Inosine), EC 2.4.2.15
   Inosine + Phosphate ⇌ Hypoxanthine + Alpha-D-Ribose 1-phosphate  (cytosol)
   Genes: WP_048603297.1 or WP_048603298.1

23. Purine-nucleoside phosphorylase (Adenosine), EC 2.4.2.1
   Adenosine + Phosphate ⇌ Adenine + Alpha-D-Ribose 1-phosphate  (cytosol)
   Genes: WP_048603297.1 or WP_048603298.1

24. Adenine deaminase, EC 3.5.4.2
   Adenine + H+ + H2O → Hypoxanthine + Ammonium  (cytosol)
   Genes: WP_048603733.1

25. Adenine phosphoribosyltransferase, EC 2.4.2.8
   Adenine + 5-Phospho-alpha-D-ribose 1-diphosphate → AMP + Diphosphate  (cytosol)
   Genes: WP_048603216.1 or WP_048605195.1

26. Purine-nucleoside phosphorylase (Guanosine), EC 2.4.2.15
   Guanosine + Phosphate ⇌ Guanine + Alpha-D-Ribose 1-phosphate  (cytosol)
   Genes: WP_048603297.1 or WP_048603298.1

27. Guanine phosphoribosyltransferase, EC 2.4.2.8
   Guanine + 5-Phospho-alpha-D-ribose 1-diphosphate → GMP + Diphosphate  (cytosol)
   Genes: WP_048603381.1 or WP_048605195.1

28. Guanylate kinase (GMP:ATP), EC 2.7.4.8
   ATP + GMP ⇌ ADP + GDP  (cytosol)
   Genes: WP_048604554.1

29. 5'-nucleotidase (GMP), EC 3.1.3.5
   GMP + H2O → Guanosine + Phosphate  (cytosol)
   Genes: WP_048604203.1

30. Purine-nucleoside phosphorylase (Xanthosine), EC 2.4.2.1
   Phosphate + Xanthosine ⇌ Alpha-D-Ribose 1-phosphate + Xanthine  (cytosol)
   Genes: WP_048603297.1 or WP_048603298.1

31. Pyrimidine-nucleoside phosphorylase (uracil), EC 2.4.2.3
   Phosphate + Uridine ⇌ Alpha-D-Ribose 1-phosphate + Uracil  (cytosol)
   Genes: WP_048603290.1

32. Uracil phosphoribosyltransferase, EC 2.4.2.9
   5-Phospho-alpha-D-ribose 1-diphosphate + Uracil → Diphosphate + UMP  (cytosol)
   Genes: WP_048604356.1 or WP_048605230.1

33. 5'-nucleotidase (UMP), EC 3.1.3.5
   H2O + UMP → Phosphate + Uridine  (cytosol)
   Genes: WP_048604203.1 or WP_048604471.1

34. Uridine kinase  ATPUridine, EC 2.7.1.48
   ATP + Uridine → ADP + H+ + UMP  (cytosol)
   Genes: WP_048604470.1

35. UMP kinase, EC 2.7.4.4
   ATP + UMP ⇌ ADP + UDP  (cytosol)
   Genes: WP_048603084.1 or WP_048603129.1

36. Uridine kinase (GTP:Uridine), EC 2.7.1.48
   GTP + Uridine → GDP + H+ + UMP  (cytosol)
   Genes: WP_048604470.1

37. Xanthine phosphoribosyltransferase, EC 2.4.2.8
   5-Phospho-alpha-D-ribose 1-diphosphate + Xanthine → Diphosphate + Xanthosine 5'-phosphate  (cytosol)
   Genes: WP_048605069.1

38. 5'-nucleotidase (XMP), EC 3.1.3.5
   H2O + Xanthosine 5'-phosphate → Phosphate + Xanthosine  (cytosol)
   Genes: WP_048604203.1

39. Thymidylate synthase, EC 2.1.1.45
   DUMP + 5,10-Methylenetetrahydrofolate → 7,8-Dihydrofolate + DTMP  (cytosol)
   Genes: WP_048605018.1

40. DTMP kinase, EC 2.7.4.9
   ATP + DTMP ⇌ ADP + DTDP  (cytosol)
   Genes: WP_048604826.1

41. Nucleoside-diphosphate kinase (ATP:dTDP), EC 2.7.4.6
   ATP + DTDP ⇌ ADP + DTTP  (cytosol)
   Genes: WP_048604933.1

42. 5'-nucleotidase (dTMP), EC 3.1.3.89
   DTMP + H2O → Phosphate + Thymidine  (cytosol)
   Genes: WP_048604203.1 or WP_048604471.1

43. Thymidine kinase (ATP:thymidine), EC 2.7.1.21
   ATP + Thymidine → ADP + DTMP + H+  (cytosol)
   Genes: WP_048603905.1

44. Uridylate kinase (dUMP), EC 2.7.4.9
   ATP + DUMP ⇌ ADP + DUDP  (cytosol)
   Genes: WP_048603084.1 or WP_048603129.1 or WP_048604826.1

45. Nucleoside-diphosphate kinase (ATP:dUDP), EC 2.7.4.6
   ATP + DUDP ⇌ ADP + DUTP  (cytosol)
   Genes: WP_048604933.1

46. DUTP diphosphatase, EC 3.6.1.23
   DUTP + H2O → DUMP + H+ + Diphosphate  (cytosol)
   Genes: WP_048604602.1

47. Nucleoside triphosphate pyrophosphorylase (ctp), EC 3.6.1.8
   CTP + H2O → CMP + H+ + Diphosphate  (cytosol)
   Genes: WP_048604747.1

48. Ribonucleoside triphosphate reductase  CTP, EC 1.17.4.2
   CTP + Reduced thioredoxin → DCTP + H2O + Oxidized thioredoxin  (cytosol)
   Genes: WP_048604834.1

49. Deoxyadenylate kinase, EC 2.7.4.3
   ATP + DAMP ⇌ ADP + DADP  (cytosol)
   Genes: WP_048603118.1 or WP_048603329.1

50. Nucleoside-diphosphate kinase (ATP:dADP), EC 2.7.4.6
   ATP + DADP ⇌ ADP + DATP  (cytosol)
   Genes: WP_048604933.1

51. DATP amine hydrolysis (spontaneous)
   DATP + H+ + H2O → DITP + Ammonium  (cytosol)
   Genes: none (spontaneous)

52. Nucleoside triphosphate pyrophosphorylase (ditp), EC 3.6.1.66
   DITP + H2O → DIMP + H+ + Diphosphate  (cytosol)
   Genes: WP_048605177.1

53. 5'-nucleotidase (dIMP)
   DIMP + H2O → Deoxyinosine + Phosphate  (cytosol)

54. Diguanylate cyclase
   2 GTP → 2 Diphosphate + Cyclic diguanosine monophosphate  (cytosol)
   Genes: WP_010738750.1 or WP_048604446.1 or WP_048604496.1 or WP_048604804.1 or WP_048605245.1

55. GTP amine hydrolysis (spontaneous)
   GTP + H+ + H2O → Ammonium + XTP  (cytosol)
   Genes: none (spontaneous)

56. Nucleoside triphosphate pyrophosphorylase (xtp), EC 3.6.1.66
   H2O + XTP → H+ + Diphosphate + Xanthosine 5'-phosphate  (cytosol)
   Genes: WP_048605177.1

57. Linear diguanylate phosphodiesterase
   H2O + 5-Phosphoguanylyl(3->5)guanosine → 2 GMP + H+  (cytosol)

58. Nucleoside-diphosphate kinase (ATP:GDP), EC 2.7.4.6
   ATP + GDP ⇌ ADP + GTP  (cytosol)
   Genes: WP_048604933.1

59. Nucleoside-diphosphate kinase (ATP:UDP), EC 2.7.4.6
   ATP + UDP ⇌ ADP + UTP  (cytosol)
   Genes: WP_048604933.1

60. Ribonucleoside triphosphate reductase  UTP, EC 1.17.4.2
   Reduced thioredoxin + UTP → DUTP + H2O + Oxidized thioredoxin  (cytosol)
   Genes: WP_048604834.1

61. Nicotinate-nucleotide adenylyltransferase, EC 2.7.7.18
   ATP + H+ + Nicotinate D-ribonucleotide ⇌ Deamino-NAD+ + Diphosphate  (cytosol)
   Genes: WP_048603028.1

62. 5'-nucleotidase (CMP), EC 3.1.3.91
   CMP + H2O → Cytidine + Phosphate  (cytosol)
   Genes: WP_048604203.1

63. Cytidine deaminase, EC 3.5.4.5
   Cytidine + H+ + H2O → Ammonium + Uridine  (cytosol)
   Genes: WP_082147224.1

64. ATP:cytidine 5'-phosphotransferase, EC 2.7.1.48
   ATP + Cytidine → ADP + CMP + H+  (cytosol)
   Genes: WP_048604470.1

65. Cytidine kinase (GTP), EC 2.7.1.48
   Cytidine + GTP → CMP + GDP + H+  (cytosol)
   Genes: WP_048604470.1

66. 5'-nucleotidase (dAMP), EC 3.1.3.89
   DAMP + H2O → Deoxyadenosine + Phosphate  (cytosol)
   Genes: WP_048604203.1

67. 5'-nucleotidase (AMP), EC 3.1.3.5
   AMP + H2O → Adenosine + Phosphate  (cytosol)
   Genes: WP_048604203.1

68. Adenosine kinase, EC 2.7.1.74
   Adenosine + ATP → ADP + AMP + H+  (cytosol)
   Genes: WP_048604406.1

69. Nucleoside-triphosphatase (GTP), EC 3.6.5.6
   GTP + H2O → GDP + H+ + Phosphate  (cytosol)
   Genes: WP_048603362.1

70. Nucleoside triphosphate pyrophosphorylase (gtp), EC 3.6.1.8
   GTP + H2O → GMP + H+ + Diphosphate  (cytosol)
   Genes: WP_048604747.1

71. Ribonucleoside-diphosphate reductase (ADP), EC 1.17.4.1
   ADP + Reduced thioredoxin → DADP + H2O + Oxidized thioredoxin  (cytosol)
   Genes: WP_048603703.1 or WP_048604740.1

72. Ribonucleoside-diphosphate reductase (GDP), EC 1.17.4.1
   GDP + Reduced thioredoxin → DGDP + H2O + Oxidized thioredoxin  (cytosol)
   Genes: WP_048603703.1 or WP_048604740.1 or (WP_048603991.1 and WP_048603992.1)

73. Deoxyguanylate kinase (dGMP:ATP), EC 2.7.4.8
   ATP + DGMP ⇌ ADP + DGDP  (cytosol)
   Genes: WP_048604554.1

74. Nucleoside-diphosphate kinase (ATP:dGDP), EC 2.7.4.6
   ATP + DGDP ⇌ ADP + DGTP  (cytosol)
   Genes: WP_048604933.1

75. Nucleoside triphosphate pyrophosphorylase (dgtp), EC 3.6.1.19
   DGTP + H2O → DGMP + H+ + Diphosphate  (cytosol)
   Genes: WP_048604747.1

76. 5'-nucleotidase (dGMP), EC 3.1.3.89
   DGMP + H2O → Deoxyguanosine + Phosphate  (cytosol)
   Genes: WP_048604203.1

77. Ribonucleoside-diphosphate reductase (UDP), EC 1.17.4.1
   Reduced thioredoxin + UDP → DUDP + H2O + Oxidized thioredoxin  (cytosol)
   Genes: WP_048603703.1 or WP_048604740.1

78. Ribonucleoside triphosphate reductase  ATP, EC 1.17.4.2
   ATP + Reduced thioredoxin → DATP + H2O + Oxidized thioredoxin  (cytosol)
   Genes: WP_048604834.1

79. Ribonucleoside triphosphate reductase  GTP, EC 1.17.4.2
   GTP + Reduced thioredoxin → DGTP + H2O + Oxidized thioredoxin  (cytosol)
   Genes: WP_048604834.1

Genes: WP_048603733.1, WP_048603329.1, WP_048604406.1, WP_048603216.1, WP_048605195.1, WP_082147224.1, WP_048604470.1, WP_048603129.1, WP_048603118.1, WP_048604554.1, WP_010738750.1, WP_048604446.1, WP_048604496.1, WP_048604804.1, WP_048605245.1, WP_048604826.1, WP_048603905.1, WP_048603290.1, WP_048603297.1, WP_048603298.1, WP_048604602.1, WP_048603381.1, WP_048604933.1, WP_048603028.1, WP_048604203.1, WP_048604471.1, WP_048603362.1, WP_048604747.1, WP_048605177.1, WP_048603703.1, WP_048604740.1, WP_048603991.1, WP_048603992.1, WP_048604834.1, WP_048605018.1, WP_048603084.1, WP_048604356.1, WP_048605230.1, WP_048605069.1